Cardiolipin Biosynthesis CL(i-13:0/i-20:0/i-24:0/i-17:0) (SMP0059830, PW060774)

Organism: Homo sapiens
Category: Disease

Description:
Cardiolipin (CL) is an important component of the inner mitochondrial membrane where it constitutes about 20% of the total lipid composition. It is essential for the optimal function of numerous enzymes that are involved in mitochondrial energy metabolism. (Wikipedia) Cardiolipin biosynthesis occurs mainly in the mitochondria, but there also exists an alternative synthesis route for CDP-diacylglycerol that takes place in the endoplasmic reticulum. This second route may supplement this pathway. All membrane-localized enzymes are coloured dark green in the image. First, dihydroxyacetone phosphate (or glycerone phosphate) from glycolysis is used by the cytosolic enzyme glycerol-3-phosphate dehydrogenase [NAD(+)] to synthesize sn-glycerol 3-phosphate. Second, the mitochondrial outer membrane enzyme glycerol-3-phosphate acyltransferase esterifies an acyl-group to the sn-1 position of sn-glycerol 3-phosphate to form 1-acyl-sn-glycerol 3-phosphate (lysophosphatidic acid or LPA). Third, the enzyme 1-acyl-sn-glycerol-3-phosphate acyltransferase converts LPA into phosphatidic acid (PA or 1,2-diacyl-sn-glycerol 3-phosphate) by esterifying an acyl-group to the sn-2 position of the glycerol backbone. PA is then transferred to the inner mitochondrial membrane to continue cardiolipin synthesis. Fourth, magnesium-dependent phosphatidate cytidylyltransferase catalyzes the conversion of PA into CDP-diacylglycerol. Fifth, CDP-diacylglycerol--glycerol-3-phosphate 3-phosphatidyltransferase synthesizes phosphatidylglycerophosphate (PGP). Sixth, phosphatidylglycerophosphatase and protein-tyrosine phosphatase dephosphorylates PGP to form phosphatidylglycerol (PG). Last, cardiolipin synthase catalyzes the synthesis of cardiolipin by transferring a phosphatidyl group from a second CDP-diacylglycerol to PG. It requires a divalent metal cation cofactor. Newly synthesized cardiolipins undergo remodeling, a process carried out by the enzyme tafazzin. A mutated tafazzin gene disrupts this post-synthetic remodeling and causes Barth syndrome (BTHS), an X-linked human disease (PMID: 16973164). BTHS patients seem to lack acyl specificity and consequently, many potential cardiolipin species can exist (PMID: 16226238).

Proteins:
Phosphatidate cytidylyltransferase 2 (CDS2, O95674); Cardiolipin synthase (CRLS1, Q9UJA2); CDP-diacylglycerol--glycerol-3-phosphate 3-phosphatidyltransferase, mitochondrial (PGS1, Q32NB8); Glycerol-3-phosphate acyltransferase 1, mitochondrial (GPAM, Q9HCL2); Glycerol-3-phosphate dehydrogenase [NAD(+)], cytoplasmic (GPD1, P21695); Phosphatidylglycerophosphatase and protein-tyrosine phosphatase 1 (PTPMT1, Q8WUK0); 1-acyl-sn-glycerol-3-phosphate acyltransferase epsilon (AGPAT5, Q9NUQ2)

Metabolites:
CDP-DG(i-13:0/i-20:0); CDP-DG(i-24:0/i-17:0); CL(i-13:0/i-20:0/i-24:0/i-17:0); Coenzyme A; Cytidine monophosphate; Cytidine triphosphate; Dihydroxyacetone phosphate; Glycerol 3-phosphate; Hydrogen Ion; Isoeicosanoyl-CoA; Isotridecanoyl-CoA; LPA(i-13:0/0:0); NAD; NADH; PA(i-13:0/i-20:0); PG(i-13:0/i-20:0); PGP(i-13:0/i-20:0); Phosphate; Pyrophosphate; Water

Steps:
1. NADH + Dihydroxyacetone phosphate + Hydrogen Ion => NAD + Glycerol 3-phosphate; enzyme: Glycerol-3-phosphate dehydrogenase [NAD(+)], cytoplasmic (GPD1)
2. Isotridecanoyl-CoA + Glycerol 3-phosphate => Coenzyme A + LPA(i-13:0/0:0); enzyme: Glycerol-3-phosphate acyltransferase 1, mitochondrial (GPAM)
3. LPA(i-13:0/0:0) + Isoeicosanoyl-CoA => Coenzyme A + PA(i-13:0/i-20:0); enzyme: 1-acyl-sn-glycerol-3-phosphate acyltransferase epsilon (AGPAT5)
4. Cytidine triphosphate + PA(i-13:0/i-20:0) => CDP-DG(i-13:0/i-20:0) + Pyrophosphate; enzyme: Phosphatidate cytidylyltransferase 2 (CDS2); EC 2.7.7.41
5. CDP-DG(i-13:0/i-20:0) + Glycerol 3-phosphate => Cytidine monophosphate + PGP(i-13:0/i-20:0); enzyme: CDP-diacylglycerol--glycerol-3-phosphate 3-phosphatidyltransferase, mitochondrial (PGS1); EC 2.7.8.5
6. Water + PGP(i-13:0/i-20:0) => PG(i-13:0/i-20:0) + Phosphate; enzyme: Phosphatidylglycerophosphatase and protein-tyrosine phosphatase 1 (PTPMT1)
7. CDP-DG(i-24:0/i-17:0) + PG(i-13:0/i-20:0) => Cytidine monophosphate + CL(i-13:0/i-20:0/i-24:0/i-17:0); enzyme: Cardiolipin synthase (CRLS1)

Linked pathways:
Glycolysis via Dihydroxyacetone phosphate

References:
PMID 16678169, PMID 21173190, PMID 22409430, PMID 18238778, PMID 16460752, PMID 24549054, PMID 7772607, PMID 14702039, PMID 17974005